Cyanoamino acid metabolism in an organism or community that the file does not name
Subsystem of 1496.5999.PATRIC.KEGGprot.bhi (csbl/cdifficile_diet_interactions), a genome-scale metabolic model of an organism or community that the file does not name. It holds 5 reactions and 5 genes.
The model file names no subsystems; reactions are grouped by the subsystem or pathway that their identifiers have in BiGG, VMH, KEGG or MetaCyc, so a group may be only a fragment of its pathway.
The model names genes by KEGG entries, such as noa:BKM31_32915. These are probably homologs, not this organism's own genes.

reaction | equation | compartment | EC | gene rule | PMID
(R)-Prunasin beta-D-glucohydrolase | H2O + (R)-Prunasin <=> Mandelonitrile + ALPHA-D-GLUCOSE | cytosol | 3.2.1.118 | noa:BKM31_32915 or now:GBF35_11770 | -
amygdalin beta-glucosidase | (R)-Prunasin + ALPHA-D-GLUCOSE <=> (R)-Amygdalin + H2O | cytosol | 3.2.1.117 | noa:BKM31_32915 or now:GBF35_11770 | -
(5-Glutamyl)-peptide:amino-acid 5-glutamyltransferase | L-3-Cyanoalanine + L-Glutamate <=> gamma-Glutamyl-beta-cyanoalanine + H2O | cytosol | 2.3.2.2 | cdf:CD630_15340 | -
alpha-Aminopropiononitrile aminohydrolase | alpha-Aminopropiononitrile + 2 H2O + H+ <=> NH3 + D-Alanine | cytosol | 3.5.5.1 | cdf:CD630_28420 or lrs:PX52LOC_04805 | -
gamma-Amino-gamma-cyanobutanoate aminohydrolase | 4-Amino-4-cyanobutanoic acid + 2 H2O <=> NH3 + D-Glutamate | cytosol | 3.5.5.1 | cdf:CD630_28420 or lrs:PX52LOC_04805 | -

Genes: noa:BKM31_32915, now:GBF35_11770, cdf:CD630_15340, cdf:CD630_28420, lrs:PX52LOC_04805